KBase model GCF_001028645.1: Reactions with no subsystem (part 2 of 2)
Organism: Staphylococcus capitis subsp. capitis
253 reactions and 182 genes.

- H2O + ala-L-glu-L ⇌ L-Glutamate + L-Alanine in the cytosol. methionyl aminopeptidase, encoded by ayp1020_RS05720 or ayp1020_RS01030 or ayp1020_RS04050.
- 2-Oxoglutarate + 4-Hydroxy-L-glutamate ⇌ L-Glutamate + 4-Hydroxy-2-oxoglutarate in the cytosol. 4-Hydroxy-L-glutamate:2-oxoglutarate aminotransferase (EC 2.6.1.23), encoded by ayp1020_RS05945. KEGG R03266.
- H2O + ala-L-Thr-L ⇌ L-Alanine + L-Threonine in the cytosol. methionyl aminopeptidase, encoded by ayp1020_RS05720 or ayp1020_RS01030 or ayp1020_RS04050.
- H2O + Ala-Gln ⇌ L-Alanine + L-Glutamine in the cytosol. aminopeptidase (EC 3.4.13.18), encoded by ayp1020_RS05720 or ayp1020_RS01030 or ayp1020_RS04050.
- H2O + ala-L-asp-L ⇌ L-Alanine + L-Aspartate in the cytosol. aminopeptidase (EC 3.4.13.18), encoded by ayp1020_RS05720 or ayp1020_RS01030 or ayp1020_RS04050.
- H2O + Ala-His ⇌ L-Alanine + L-Histidine in the cytosol. aminopeptidase (EC 3.4.13.18), encoded by ayp1020_RS05720 or ayp1020_RS01030 or ayp1020_RS04050.
- H2O + H+ + met-L-ala-L ⇌ L-Alanine + L-Methionine in the cytosol. methionyl aminopeptidase, encoded by ayp1020_RS05720 or ayp1020_RS01030 or ayp1020_RS04050.
- H2O + Gly-Met ⇌ Glycine + L-Methionine in the cytosol. aminopeptidase (EC 3.4.13.18), encoded by ayp1020_RS05720 or ayp1020_RS01030 or ayp1020_RS04050.
- H2O + Gly-Leu ⇌ Glycine + L-Leucine in the cytosol. Gly-Leu aminopeptidase (EC 3.4.11.2), encoded by ayp1020_RS05720 or ayp1020_RS01030 or ayp1020_RS04050.
- H2O + gly-asn-L ⇌ Glycine + L-Asparagine in the cytosol. methionyl aminopeptidase, encoded by ayp1020_RS05720 or ayp1020_RS01030 or ayp1020_RS04050.
- UDP-glucose + 1,2-Dianteisopentadecanoyl-sn-glycerol ⇌ UDP + Monoglucosyl-1,2 dianteisopentadecanoylglycerol in the cytosol. anteisopentadecanoyl-UDP-glucosyltransferase (monoglucosyl), encoded by ayp1020_RS01340.
- UDP-glucose + Monoglucosyl-1,2 dianteisopentadecanoylglycerol ⇌ UDP + Diglucosyl-1,2 dianteisopentadecanoylglycerol in the cytosol. anteisopentadecanoyl-UDP-glucosyltransferase (diglucosyl), encoded by ayp1020_RS01340.
- 24 CDPglycerol + Diglucosyl-1,2 dianteisopentadecanoylglycerol ⇌ 24 CMP + 24 H+ + Anteisopentadecanoyllipoteichoic acid (n=24), linked, unsubstituted in the cytosol. anteisopentadecanoyl-lipoteichoic acid synthesis (n=24), linked, unsubstituted (EC 2.7.8.12), encoded by ayp1020_RS08475.
- 24 UDP-N-acetylglucosamine + Anteisopentadecanoyllipoteichoic acid (n=24), linked, unsubstituted ⇌ 24 UDP + Anteisopentadecanoyllipoteichoic acid (n=24), linked, N-acetyl-D-glucosamine in the cytosol. anteisopentadecanoyl-lipoteichoic acid synthesis (n=24), linked, N-acetylglucosamine substituted (EC 2.7.8.-), encoded by ayp1020_RS00550.
- 24 UDP-glucose + Anteisopentadecanoyllipoteichoic acid (n=24), linked, unsubstituted ⇌ 24 UDP + Anteisopentadecanoyllipoteichoic acid (n=24), linked, glucose substituted in the cytosol. anteisopentadecanoyl-lipoteichoic acid synthesis (n=24), linked, glucose substituted (EC 2.4.1.52), encoded by ayp1020_RS11275 and ayp1020_RS09875.
- 24 ATP + 24 D-Alanine + Anteisopentadecanoyllipoteichoic acid (n=24), linked, unsubstituted → 24 PPi + 24 AMP + 47 H+ + Anteisopentadecanoyllipoteichoic acid (n=24), linked, D-alanine substituted in the cytosol. anteisopentadecanoyl-lipoteichoic acid synthesis (n=24), unlinked, D-alanine substituted, encoded by ayp1020_RS00995.
- S-Adenosyl-homocysteine + H+ + 5-Methyltetrahydropteroyltri-L-glutamate ⇌ S-Adenosyl-L-methionine + Tetrahydropteroyltri-L-glutamate in the cytosol. Methyltransferase (EC 2.1.1.-), encoded by ayp1020_RS10300.
- UDP-glucose + 1,2-Dianteisoheptadecanoyl-sn-glycerol ⇌ UDP + Monoglucosyl-1,2 dianteisoheptadecanoylglycerol in the cytosol. anteisoheptadecanoyl-UDP-glucosyltransferase (monoglucosyl), encoded by ayp1020_RS01340.
- UDP-glucose + Monoglucosyl-1,2 dianteisoheptadecanoylglycerol ⇌ UDP + Diglucosyl-1,2 dianteisoheptadecanoylglycerol in the cytosol. anteisoheptadecanoyl-UDP-glucosyltransferase (diglucosyl), encoded by ayp1020_RS01340.
- 24 CDPglycerol + Diglucosyl-1,2 dianteisoheptadecanoylglycerol ⇌ 24 CMP + 24 H+ + Anteisoheptadecanoyllipoteichoic acid (n=24), linked, unsubstituted in the cytosol. anteisoheptadecanoyl-lipoteichoic acid synthesis (n=24), linked, unsubstituted (EC 2.7.8.12), encoded by ayp1020_RS08475.
- 24 UDP-N-acetylglucosamine + Anteisoheptadecanoyllipoteichoic acid (n=24), linked, unsubstituted ⇌ 24 UDP + Anteisoheptadecanoyllipoteichoic acid (n=24), linked, N-acetyl-D-glucosamine in the cytosol. anteisoheptadecanoyl-lipoteichoic acid synthesis (n=24), linked, N-acetylglucosamine substituted (EC 2.7.8.-), encoded by ayp1020_RS00550.
- 24 UDP-glucose + Anteisoheptadecanoyllipoteichoic acid (n=24), linked, unsubstituted ⇌ 24 UDP + Anteisoheptadecanoyllipoteichoic acid (n=24), linked, glucose substituted in the cytosol. anteisoheptadecanoyl-lipoteichoic acid synthesis (n=24), linked, glucose substituted (EC 2.4.1.52), encoded by ayp1020_RS11275 and ayp1020_RS09875.
- 24 ATP + 24 D-Alanine + Anteisoheptadecanoyllipoteichoic acid (n=24), linked, unsubstituted → 24 PPi + 24 AMP + 48 H+ + Anteisoheptadecanoyllipoteichoic acid (n=24), linked, D-alanine substituted in the cytosol. anteisoheptadecanoyl-lipoteichoic acid synthesis (n=24), unlinked, D-alanine substituted, encoded by ayp1020_RS00995.
- H+ + ALCTT → CO2 + ACTN in the cytosol. 2-Acetolactate carboxy-lyase (EC 4.1.1.5), encoded by ayp1020_RS08670. KEGG R02947.
- NAD + TTP ⇌ NADP + H+ + dTDP in the cytosol. NAD kinase (dTTP) (EC 2.7.1.23), encoded by ayp1020_RS01295.
- H2O + gly-pro-L → Glycine + L-Proline in the cytosol. methionyl aminopeptidase, encoded by ayp1020_RS05720 or ayp1020_RS01030 or ayp1020_RS04050.
- O2 + 2 2-Methylbutyryl-CoA → 2 H2O + 2 Tiglyl-CoA in the cytosol. (S)-2-methylbutanoyl-CoA:oxygen 2,3-oxidoreductase (EC 1.3.99.2), encoded by ayp1020_RS07160.
- ATP + CoA + fa4 → PPi + AMP + fa4coa in the cytosol. FACOAL150(anteiso) (EC 6.2.1.3), encoded by ayp1020_RS09525 and ayp1020_RS11320.
- ATP + H2CO3 + AIR → ADP + Phosphate + H+ + 5'-Phosphoribosyl-4-carboxy-5-aminoimidazole in the cytosol. NCAIR synthetase and NCAIR mutase, encoded by ayp1020_RS01880 and ayp1020_RS01875.
- NADH + H+ + 14-methyl-trans-pentadec-2-enoyl-ACP → NAD + 14-methyl-pentadecanoyl-ACP in the cytosol. 14-methyl-trans-pentadec-2-enoyl-ACP:NAD+ oxidoreductase (A-specific) (EC 1.3.1.0), encoded by ayp1020_RS01315.
- Acetyl-CoA + Carboxybiotin-carboxyl-carrier protein → Malonyl-CoA + Holo-[carboxylase] in the cytosol. Acetyl-CoA:carbon-dioxide ligase (ADP-forming) (EC 6.4.1.2), encoded by ayp1020_RS04800 and ayp1020_RS04795. KEGG R04386.
- NADH + H+ + 10-methyl-trans-undec-2-enoyl-ACP → NAD + 10-methyl-undecanoyl-ACP in the cytosol. 10-methyl-trans-undec-2-enoyl-ACP:NAD+ oxidoreductase (A-specific) (EC 1.3.1.0), encoded by ayp1020_RS01315.
- Malonyl-acyl-carrierprotein- + 10-methyl-undecanoyl-ACP → CO2 + ACP + 12-methyl-3-oxo-tridecanoyl-ACP in the cytosol. 10-methyl-undecanoyl-ACP:malonyl-[acyl-carrier-protein] C-acyltransferase (decarboxylating) (EC 2.3.1.0), encoded by ayp1020_RS01205 and ayp1020_RS01210.
- NADPH + H+ + 12-methyl-3-oxo-tridecanoyl-ACP ⇌ NADP + 12-methyl-3-hydroxy-tridecanoyl-ACP in the cytosol. 12-methyl-3-oxo-tridecanoyl-ACP:NADP+ oxidoreductase (EC 1.1.1.0), encoded by ayp1020_RS02635 and ayp1020_RS11245.
- NADH + H+ + 6-methyl-trans-hept-2-enoyl-ACP → NAD + 6-methyl-heptanoyl-ACP in the cytosol. 6-methyl-trans-hept-2-enoyl-ACP:NAD+ oxidoreductase (A-specific) (EC 1.3.1.0), encoded by ayp1020_RS01315.
- Malonyl-acyl-carrierprotein- + 6-methyl-heptanoyl-ACP → CO2 + ACP + 8-methyl-3-oxo-nonanoyl-ACP in the cytosol. 6-methyl-heptanoyl-ACP:malonyl-[acyl-carrier-protein] C-acyltransferase (decarboxylating) (EC 2.3.1.0), encoded by ayp1020_RS01205 and ayp1020_RS01210.
- NADPH + H+ + 8-methyl-3-oxo-nonanoyl-ACP ⇌ NADP + 8-methyl-3-hydroxy-nonanoyl-ACP in the cytosol. 8-methyl-3-oxo-nonanoyl-ACP:NADP+ oxidoreductase (EC 1.1.1.0), encoded by ayp1020_RS02635 and ayp1020_RS11245.
- H+ + dATP + GMP ⇌ GDP + dADP in the cytosol. guanylate kinase (GMP:dATP), encoded by ayp1020_RS02510.
- → RNA transcription in the cytosol. RNA transcription, encoded by ayp1020_RS09725 and ayp1020_RS11160 and ayp1020_RS02810 and ayp1020_RS03745 and ayp1020_RS02680 and ayp1020_RS10065 and ayp1020_RS04205 and ayp1020_RS11165 and ayp1020_RS06860 and ayp1020_RS09955 and ayp1020_RS09960 and ayp1020_RS02645.
- UDP-glucose + 1,2-Diisotetradecanoyl-sn-glycerol ⇌ UDP + Monoglucosyl-1,2 diisotetradecanoylglycerol in the cytosol. isotetradecanoyl-UDP-glucosyltransferase (monoglucosyl), encoded by ayp1020_RS01340.
- UDP-glucose + Monoglucosyl-1,2 diisotetradecanoylglycerol ⇌ UDP + Diglucosyl-1,2 diisotetradecanoylglycerol in the cytosol. isotetradecanoyl-UDP-glucosyltransferase (diglucosyl), encoded by ayp1020_RS01340.
- 24 CDPglycerol + Diglucosyl-1,2 diisotetradecanoylglycerol ⇌ 24 CMP + 24 H+ + Isotetradecanoyllipoteichoic acid (n=24), linked, unsubstituted in the cytosol. isotetradecanoyl-lipoteichoic acid synthesis (n=24), linked, unsubstituted (EC 2.7.8.12), encoded by ayp1020_RS08475.
- 24 ATP + 24 D-Alanine + Isotetradecanoyllipoteichoic acid (n=24), linked, unsubstituted → 24 PPi + 24 AMP + 48 H+ + Isotetradecanoyllipoteichoic acid (n=24), linked, D-alanine substituted in the cytosol. isotetradecanoyl-lipoteichoic acid synthesis (n=24), unlinked, D-alanine substituted, encoded by ayp1020_RS00995.
- 24 UDP-glucose + Isotetradecanoyllipoteichoic acid (n=24), linked, unsubstituted ⇌ 24 UDP + Isotetradecanoyllipoteichoic acid (n=24), linked, glucose substituted in the cytosol. isotetradecanoyl-lipoteichoic acid synthesis (n=24), linked, glucose substituted (EC 2.4.1.52), encoded by ayp1020_RS11275 and ayp1020_RS09875.
- 24 UDP-N-acetylglucosamine + Isotetradecanoyllipoteichoic acid (n=24), linked, unsubstituted ⇌ 24 UDP + Isotetradecanoyllipoteichoic acid (n=24), linked, N-acetyl-D-glucosamine in the cytosol. isotetradecanoyl-lipoteichoic acid synthesis (n=24), linked, N-acetylglucosamine substituted (EC 2.7.8.-), encoded by ayp1020_RS00550.
- 2 PPi + 2 H+ + Dehydrosqualene → 2 Farnesyldiphosphate in the cytosol. farnesyl-diphosphate:farnesyl-diphosphate farnesyltransferase (4,4'-diapophytoene forming) (EC 2.5.1.96), encoded by ayp1020_RS08500. KEGG R07652.
- NADPH + O2 + 2 N-(omega)-Hydroxyarginine ⇌ NADP + 5 H+ + 2 Citrulline + 2 NO in the cytosol. N-(omega)-Hydroxyarginine,NADPH:oxygen oxidoreductase (EC 1.14.13.39), encoded by ayp1020_RS05845.
- H2O + NAD + Aminoacetaldehyde → NADH + Glycine + 2 H+ in the cytosol. aldehyde dehydrogenase (aminoacetaldehyde, NAD), encoded by ayp1020_RS06415 and ayp1020_RS05870.
- H2O + Ala-Leu → L-Alanine + L-Leucine in the cytosol. aminopeptidase (EC 3.4.13.18), encoded by ayp1020_RS05720 or ayp1020_RS01030 or ayp1020_RS04050.
- ATP + CoA + fa12 → PPi + AMP + fa12coa in the cytosol. FACOAL170(anteiso) (EC 6.2.1.3), encoded by ayp1020_RS09525 and ayp1020_RS11320.
- → Protein biosynthesis in the cytosol. Protein biosynthesis, encoded by ayp1020_RS05780 and ayp1020_RS03155 and ayp1020_RS11150 and ayp1020_RS06900 and ayp1020_RS02245 and ayp1020_RS04630 and ayp1020_RS05785 and ayp1020_RS06965 and ayp1020_RS06955 and ayp1020_RS02185 and ayp1020_RS04890 and ayp1020_RS06995 and ayp1020_RS10060 and ayp1020_RS06980 and ayp1020_RS06830 and ayp1020_RS01245 and ayp1020_RS02685 and ayp1020_RS11090 and ayp1020_RS10390 and ayp1020_RS04705 and ayp1020_RS11140 and ayp1020_RS05775 and ayp1020_RS10015 and ayp1020_RS02250 and ayp1020_RS04720 and ayp1020_RS02435 and ayp1020_RS04510 and ayp1020_RS04700 and ayp1020_RS06945 and ayp1020_RS06920 and ayp1020_RS10400 and ayp1020_RS06950 and ayp1020_RS04155 and ayp1020_RS06925 and ayp1020_RS02540 and ayp1020_RS06935 and ayp1020_RS06940 and ayp1020_RS06970 and ayp1020_RS04945 and ayp1020_RS06990 and ayp1020_RS10820 and ayp1020_RS06405 and ayp1020_RS05090 and ayp1020_RS09985 and ayp1020_RS06825 and ayp1020_RS06975 and ayp1020_RS11145 and ayp1020_RS04325 and ayp1020_RS03150 and ayp1020_RS11500 and ayp1020_RS06875 and ayp1020_RS06985 and ayp1020_RS06895 and ayp1020_RS10955 and ayp1020_RS04585 and ayp1020_RS02670 and ayp1020_RS06910 and ayp1020_RS06905 and ayp1020_RS11100 and ayp1020_RS11180 and ayp1020_RS04595 and ayp1020_RS06915 and ayp1020_RS06865 and ayp1020_RS03730 and ayp1020_RS02585 and ayp1020_RS10915 and ayp1020_RS02760 and ayp1020_RS04515 and ayp1020_RS04275 and ayp1020_RS06855 and ayp1020_RS04465 and ayp1020_RS06930 and ayp1020_RS06960 and ayp1020_RS06870 and ayp1020_RS02845 and ayp1020_RS11175.
- UDP-glucose + 1,2-Diacyl-sn-glycerol dioctadecanoyl ⇌ UDP + Monoglucosyl-1,2 distearoylglycerol in the cytosol. stearoyl-UDP-glucosyltransferase (monoglucosyl), encoded by ayp1020_RS01340.
- UDP-glucose + Monoglucosyl-1,2 distearoylglycerol ⇌ UDP + Diglucosyl-1,2 distearoylglycerol in the cytosol. stearoyl-UDP-glucosyltransferase (diglucosyl), encoded by ayp1020_RS01340.
- 24 CDPglycerol + Diglucosyl-1,2 distearoylglycerol ⇌ 24 CMP + 24 H+ + Stearoyllipoteichoic acid (n=24), linked, unsubstituted in the cytosol. stearoyl-lipoteichoic acid synthesis (n=24), linked, unsubstituted (EC 2.7.8.12), encoded by ayp1020_RS08475.
- 24 UDP-N-acetylglucosamine + Stearoyllipoteichoic acid (n=24), linked, unsubstituted ⇌ 24 UDP + Stearoyllipoteichoic acid (n=24), linked, N-acetyl-D-glucosamine in the cytosol. stearoyl-lipoteichoic acid synthesis (n=24), linked, N-acetylglucosamine substituted (EC 2.7.8.-), encoded by ayp1020_RS00550.
- 24 UDP-glucose + Stearoyllipoteichoic acid (n=24), linked, unsubstituted ⇌ 24 UDP + Stearoyllipoteichoic acid (n=24), linked, glucose substituted in the cytosol. stearoyl-lipoteichoic acid synthesis (n=24), linked, glucose substituted (EC 2.4.1.52), encoded by ayp1020_RS11275 and ayp1020_RS09875.
- 24 ATP + 24 D-Alanine + Stearoyllipoteichoic acid (n=24), linked, unsubstituted → 24 PPi + 24 AMP + 48 H+ + Stearoyllipoteichoic acid (n=24), linked, D-alanine substituted in the cytosol. stearoyl-lipoteichoic acid synthesis (n=24), unlinked, D-alanine substituted, encoded by ayp1020_RS00995.
- ATP + D-Fructose ⇌ ADP + H+ + D-fructose-6-phosphate in the cytosol. ATP:D-fructose 6-phosphotransferase (EC 2.7.1.1, 2.7.1.4), encoded by ayp1020_RS06015. KEGG R00760.
- D-mannose-6-phosphate ⇌ D-fructose-6-phosphate in the cytosol. D-mannose-6-phosphate aldose-ketose-isomerase (EC 5.3.1.8), encoded by ayp1020_RS09110 or ayp1020_RS06530. KEGG R00772.
- D-glucose-6-phosphate ⇌ D-fructose-6-phosphate in the cytosol. D-glucose-6-phosphate aldose-ketose-isomerase (EC 5.3.1.9), encoded by ayp1020_RS01130. KEGG R00771.
- UDP-glucose + 1,2-Diisoheptadecanoyl-sn-glycerol ⇌ UDP + Monoglucosyl-1,2 diisoheptadecanoylglycerol in the cytosol. isoheptadecanoyl-UDP-glucosyltransferase (monoglucosyl), encoded by ayp1020_RS01340.
- UDP-glucose + Monoglucosyl-1,2 diisoheptadecanoylglycerol ⇌ UDP + Diglucosyl-1,2 diisoheptadecanoylglycerol in the cytosol. isoheptadecanoyl-UDP-glucosyltransferase (diglucosyl), encoded by ayp1020_RS01340.
- 24 CDPglycerol + Diglucosyl-1,2 diisoheptadecanoylglycerol ⇌ 24 CMP + 24 H+ + Isoheptadecanoyllipoteichoic acid (n=24), linked, unsubstituted in the cytosol. isoheptadecanoyl-lipoteichoic acid synthesis (n=24), linked, unsubstituted (EC 2.7.8.12), encoded by ayp1020_RS08475.
- 24 UDP-N-acetylglucosamine + Isoheptadecanoyllipoteichoic acid (n=24), linked, unsubstituted ⇌ 24 UDP + Isoheptadecanoyllipoteichoic acid (n=24), linked, N-acetyl-D-glucosamine in the cytosol. isoheptadecanoyl-lipoteichoic acid synthesis (n=24), linked, N-acetylglucosamine substituted (EC 2.7.8.-), encoded by ayp1020_RS00550.
- 24 UDP-glucose + Isoheptadecanoyllipoteichoic acid (n=24), linked, unsubstituted ⇌ 24 UDP + Isoheptadecanoyllipoteichoic acid (n=24), linked, glucose substituted in the cytosol. isoheptadecanoyl-lipoteichoic acid synthesis (n=24), linked, glucose substituted (EC 2.4.1.52), encoded by ayp1020_RS11275 and ayp1020_RS09875.
- 24 ATP + 24 D-Alanine + Isoheptadecanoyllipoteichoic acid (n=24), linked, unsubstituted → 24 PPi + 24 AMP + 48 H+ + Isoheptadecanoyllipoteichoic acid (n=24), linked, D-alanine substituted in the cytosol. isoheptadecanoyl-lipoteichoic acid synthesis (n=24), unlinked, D-alanine substituted, encoded by ayp1020_RS00995.
- ALCTT ⇌ 2-Oxo-3-hydroxyisovalerate in the cytosol. 2-Acetolactate methylmutase (EC 5.4.99.3), encoded by ayp1020_RS06100. KEGG R03052.
- hexadecanoyl-acp + Malonyl-acyl-carrierprotein- → CO2 + ACP + 3-Oxooctodecanoyl-ACP in the cytosol. 3-Oxooctodecanoyl-ACP:malonyl-[acyl-carrier-protein] C-acyltransferase (decarboxylating) (EC 2.3.1.0), encoded by ayp1020_RS01205 and ayp1020_RS01210.
- NADPH + H+ + 3-Oxooctodecanoyl-ACP ⇌ NADP + 3-Hydroxyoctodecanoyl-ACP in the cytosol. 3-Hydroxyoctodecanoyl-ACP:NADP+ oxidoreductase (EC 1.1.1.0), encoded by ayp1020_RS02635 and ayp1020_RS11245.
- H2O + 5-Hydroxyisourate → CO2 + H+ + (R)-Allantoin in the cytosol. rxn04132, no gene assigned. KEGG R06063.
- ATP + CoA + fa1 → PPi + AMP + fa1coa in the cytosol. FACOAL140(ISO) (EC 6.2.1.3), encoded by ayp1020_RS09525 and ayp1020_RS11320.
- NADH + H+ + 4-methyl-trans-pent-2-enoyl-ACP → NAD + 4-methyl-pentanoyl-ACP in the cytosol. 4-methyl-trans-pent-2-enoyl-ACP:NAD+ oxidoreductase (A-specific) (EC 1.3.1.0), encoded by ayp1020_RS01315.
- Malonyl-acyl-carrierprotein- + 4-methyl-pentanoyl-ACP → CO2 + ACP + 6-methyl-3-oxo-heptanoyl-ACP in the cytosol. 4-methyl-pentanoyl-ACP:malonyl-[acyl-carrier-protein] C-acyltransferase (decarboxylating) (EC 2.3.1.0), encoded by ayp1020_RS01205 and ayp1020_RS01210.
- NADPH + H+ + 6-methyl-3-oxo-heptanoyl-ACP ⇌ NADP + 6-methyl-3-hydroxy-heptanoyl-ACP in the cytosol. 6-methyl-3-oxo-heptanoyl-ACP:NADP+ oxidoreductase (EC 1.1.1.0), encoded by ayp1020_RS02635 and ayp1020_RS11245.
- NADH + H+ + 12-methyl-trans-tridec-2-enoyl-ACP → NAD + 12-methyl-tridecanoyl-ACP in the cytosol. 12-methyl-trans-tridec-2-enoyl-ACP:NAD+ oxidoreductase (A-specific) (EC 1.3.1.0), encoded by ayp1020_RS01315.
- Malonyl-acyl-carrierprotein- + 12-methyl-tridecanoyl-ACP → CO2 + ACP + 14-methyl-3-oxo-pentadecanoyl-ACP in the cytosol. 12-methyl-tridecanoyl-ACP:malonyl-[acyl-carrier-protein] C-acyltransferase (decarboxylating) (EC 2.3.1.0), encoded by ayp1020_RS01205 and ayp1020_RS01210.
- NADPH + H+ + 14-methyl-3-oxo-pentadecanoyl-ACP ⇌ NADP + 14-methyl-3-hydroxy-pentadecanoyl-ACP in the cytosol. 14-methyl-3-oxo-pentadecanoyl-ACP:NADP+ oxidoreductase (EC 1.1.1.0), encoded by ayp1020_RS02635 and ayp1020_RS11245.
- H2O + Glycerone-phosphate → Phosphate + Glycerone in the cytosol. Glycerone phosphate phosphohydrolase (alkaline optimum) (EC 3.1.3.1, 3.1.3.2), encoded by ayp1020_RS08930. KEGG R01010.
- H+ + Glycerol-3-phosphate + Palmitoyl-CoA → CoA + 1-hexadecanoyl-sn-glycerol 3-phosphate in the cytosol. glycerol-3-phosphate: acyl-coa acyltransferase (16:0) (EC 2.3.1.15), encoded by ayp1020_RS02625 and ayp1020_RS03235.
- Palmitoyl-CoA + 1-hexadecanoyl-sn-glycerol 3-phosphate → CoA + 1,2-dihexadecanoyl-sn-glycerol 3-phosphate in the cytosol. palmitoyl-1-acylglycerol-3-phosphate O-acyltransferase (EC 2.3.1.51), encoded by ayp1020_RS04925.
- ATP + CoA + fa11 → PPi + AMP + fa11coa in the cytosol. FACOAL170(ISO) (EC 6.2.1.3), encoded by ayp1020_RS09525 and ayp1020_RS11320.
- UDP-glucose + 1,2-Diisohexadecanoyl-sn-glycerol ⇌ UDP + Monoglucosyl-1,2 diisohexadecanoylglycerol in the cytosol. isohexadecanoyl-UDP-glucosyltransferase (monoglucosyl), encoded by ayp1020_RS01340.
- UDP-glucose + Monoglucosyl-1,2 diisohexadecanoylglycerol ⇌ UDP + Diglucosyl-1,2 diisohexadecanoylglycerol in the cytosol. isohexadecanoyl-UDP-glucosyltransferase (diglucosyl), encoded by ayp1020_RS01340.
- 24 CDPglycerol + Diglucosyl-1,2 diisohexadecanoylglycerol ⇌ 24 CMP + 24 H+ + Isohexadecanoyllipoteichoic acid (n=24), linked, unsubstituted in the cytosol. isohexadecanoyl-lipoteichoic acid synthesis (n=24), linked, unsubstituted (EC 2.7.8.12), encoded by ayp1020_RS08475.
- 24 ATP + 24 D-Alanine + Isohexadecanoyllipoteichoic acid (n=24), linked, unsubstituted → 24 PPi + 24 AMP + 48 H+ + Isohexadecanoyllipoteichoic acid (n=24), linked, D-alanine substituted in the cytosol. isohexadecanoyl-lipoteichoic acid synthesis (n=24), unlinked, D-alanine substituted, encoded by ayp1020_RS00995.
- 24 UDP-glucose + Isohexadecanoyllipoteichoic acid (n=24), linked, unsubstituted ⇌ 24 UDP + Isohexadecanoyllipoteichoic acid (n=24), linked, glucose substituted in the cytosol. isohexadecanoyl-lipoteichoic acid synthesis (n=24), linked, glucose substituted (EC 2.4.1.52), encoded by ayp1020_RS11275 and ayp1020_RS09875.
- 24 UDP-N-acetylglucosamine + Isohexadecanoyllipoteichoic acid (n=24), linked, unsubstituted ⇌ 24 UDP + Isohexadecanoyllipoteichoic acid (n=24), linked, N-acetyl-D-glucosamine in the cytosol. isohexadecanoyl-lipoteichoic acid synthesis (n=24), linked, N-acetylglucosamine substituted (EC 2.7.8.-), encoded by ayp1020_RS00550.
- UDP-glucose + 1,2-Diacyl-sn-glycerol dihexadecanoyl ⇌ UDP + Monoglucosyl-1,2 dipalmitoylglycerol in the cytosol. palmitoyl-UDP-glucosyltransferase (monoglucosyl), encoded by ayp1020_RS01340.
- UDP-glucose + Monoglucosyl-1,2 dipalmitoylglycerol ⇌ UDP + Diglucosyl-1,2 dipalmitoylglycerol in the cytosol. palmitoyl-UDP-glucosyltransferase (diglucosyl), encoded by ayp1020_RS01340.
- 24 CDPglycerol + Diglucosyl-1,2 dipalmitoylglycerol ⇌ 24 CMP + 24 H+ + Palmitoyllipoteichoic acid (n=24), linked, unsubstituted in the cytosol. palmitoyl-lipoteichoic acid synthesis (n=24), linked, unsubstituted (EC 2.7.8.12), encoded by ayp1020_RS08475.
- 24 UDP-glucose + Palmitoyllipoteichoic acid (n=24), linked, unsubstituted ⇌ 24 UDP + Palmitoyllipoteichoic acid (n=24), linked, glucose substituted in the cytosol. palmitoyl-lipoteichoic acid synthesis (n=24), linked, glucose substituted (EC 2.4.1.52), encoded by ayp1020_RS11275 and ayp1020_RS09875.
- 24 UDP-N-acetylglucosamine + Palmitoyllipoteichoic acid (n=24), linked, unsubstituted ⇌ 24 UDP + Palmitoyllipoteichoic acid (n=24), linked, N-acetyl-D-glucosamine in the cytosol. palmitoyl-lipoteichoic acid synthesis (n=24), linked, N-acetylglucosamine substituted (EC 2.7.8.-), encoded by ayp1020_RS00550.
- 24 ATP + 24 D-Alanine + Palmitoyllipoteichoic acid (n=24), linked, unsubstituted → 24 PPi + 24 AMP + 48 H+ + Palmitoyllipoteichoic acid (n=24), linked, D-alanine substituted in the cytosol. palmitoyl-lipoteichoic acid synthesis (n=24), unlinked, D-alanine substituted, encoded by ayp1020_RS00995.
- ATP + CoA + fa3 → PPi + AMP + fa3coa in the cytosol. FACOAL150(ISO) (EC 6.2.1.3), encoded by ayp1020_RS09525 and ayp1020_RS11320.
- NAD + Dihydrolipoamide ⇌ NADH + H+ + Lipoamide in the cytosol. Dihydrolipoamide:NAD+ oxidoreductase (EC 1.8.1.4), encoded by ayp1020_RS03995 or ayp1020_RS02030 or ayp1020_RS11430. KEGG R01698.
- NADH + H+ + 8-methyl-trans-non-2-enoyl-ACP → NAD + 8-methyl-nonanoyl-ACP in the cytosol. 8-methyl-trans-non-2-enoyl-ACP:NAD+ oxidoreductase (A-specific) (EC 1.3.1.0), encoded by ayp1020_RS01315.
- Malonyl-acyl-carrierprotein- + 8-methyl-nonanoyl-ACP → CO2 + ACP + 10-methyl-3-oxo-undecanoyl-ACP in the cytosol. 8-methyl-nonanoyl-ACP:malonyl-[acyl-carrier-protein] C-acyltransferase (decarboxylating) (EC 2.3.1.0), encoded by ayp1020_RS01205 and ayp1020_RS01210.
- NADPH + H+ + 10-methyl-3-oxo-undecanoyl-ACP ⇌ NADP + 10-methyl-3-hydroxy-undecanoyl-ACP in the cytosol. 10-methyl-3-oxo-undecanoyl-ACP:NADP+ oxidoreductase (EC 1.1.1.0), encoded by ayp1020_RS02635 and ayp1020_RS11245.
- 45 CDPglycerol + N-Acetyl-beta-D-mannosaminyl-1,4-N-acetyl-D- glucosaminyldiphosphoundecaprenol ⇌ 45 CMP + 45 H+ + Prenol-45n teichoic acid in the cytosol. CDP-glycerol:poly(glycerophosphate) glycerophosphotransferase (EC 2.7.8.12), encoded by ayp1020_RS00045 and ayp1020_RS08475.
- 45 UDP-glucose + Prenol-45n teichoic acid ⇌ 45 UDP + Prenol-45n teichoic acid-glucose substituted in the cytosol. Poly(glycerol-phosphate) alpha-glucosyltransferase (EC 2.4.1.52), encoded by ayp1020_RS11275 and ayp1020_RS09875.
- 45 ATP + 45 D-Alanine + Prenol-45n teichoic acid → 45 PPi + 45 AMP + 90 H+ + Prenol-45n teichoic acid-alanine substituted in the cytosol. D-alanine-poly(phosphoribitol) ligase (EC 6.1.1.13), encoded by ayp1020_RS00985 and ayp1020_RS00990 and ayp1020_RS00980 and ayp1020_RS00995.
- H2O + 5-Hydroxyisourate → CO2 + H+ + Allantoin in the cytosol. rxn04133, no gene assigned. KEGG R06064.
- UDP-glucose + 1,2-Diisopentadecanoyl-sn-glycerol ⇌ UDP + Monoglucosyl-1,2 diisopentadecanoylglycerol in the cytosol. isopentadecanoyl-UDP-glucosyltransferase (monoglucosyl), encoded by ayp1020_RS01340.
- UDP-glucose + Monoglucosyl-1,2 diisopentadecanoylglycerol ⇌ UDP + Diglucosyl-1,2 diisopentadecanoylglycerol in the cytosol. isopentadecanoyl-UDP-glucosyltransferase (diglucosyl), encoded by ayp1020_RS01340.
- 24 CDPglycerol + Diglucosyl-1,2 diisopentadecanoylglycerol ⇌ 24 CMP + 24 H+ + Isopentadecanoyllipoteichoic acid (n=24), linked, unsubstituted in the cytosol. isopentadecanoyl-lipoteichoic acid synthesis (n=24), linked, unsubstituted (EC 2.7.8.12), encoded by ayp1020_RS08475.
- 24 UDP-glucose + Isopentadecanoyllipoteichoic acid (n=24), linked, unsubstituted ⇌ 24 UDP + Isopentadecanoyllipoteichoic acid (n=24), linked, glucose substituted in the cytosol. isopentadecanoyl-lipoteichoic acid synthesis (n=24), linked, glucose substituted (EC 2.4.1.52), encoded by ayp1020_RS11275 and ayp1020_RS09875.
- 24 ATP + 24 D-Alanine + Isopentadecanoyllipoteichoic acid (n=24), linked, unsubstituted → 24 PPi + 24 AMP + 48 H+ + Isopentadecanoyllipoteichoic acid (n=24), linked, D-alanine substituted in the cytosol. isopentadecanoyl-lipoteichoic acid synthesis (n=24), unlinked, D-alanine substituted, encoded by ayp1020_RS00995.
- 24 UDP-N-acetylglucosamine + Isopentadecanoyllipoteichoic acid (n=24), linked, unsubstituted ⇌ 24 UDP + Isopentadecanoyllipoteichoic acid (n=24), linked, N-acetyl-D-glucosamine in the cytosol. isopentadecanoyl-lipoteichoic acid synthesis (n=24), linked, N-acetylglucosamine substituted (EC 2.7.8.-), encoded by ayp1020_RS00550.
- H2O + Acetamide → NH3 + Acetate in the cytosol. Acetamide amidohydrolase (EC 3.5.1.4), encoded by ayp1020_RS05990. KEGG R00321.
- UDP-glucose + 1,2-Diacyl-sn-glycerol ditetradecanoyl ⇌ UDP + Monoglucosyl-1,2 dimyristoylglycerol in the cytosol. myristoyl-UDP-glucosyltransferase (monoglucosyl), encoded by ayp1020_RS01340.
- UDP-glucose + Monoglucosyl-1,2 dimyristoylglycerol ⇌ UDP + Diglucosyl-1,2 dimyristoylglycerol in the cytosol. myristoyl-UDP-glucosyltransferase (diglucosyl), encoded by ayp1020_RS01340.
- 24 CDPglycerol + Diglucosyl-1,2 dimyristoylglycerol ⇌ 24 CMP + 24 H+ + Myristoyllipoteichoic acid (n=24), linked, unsubstituted in the cytosol. myristoyl-lipoteichoic acid synthesis (n=24), linked, unsubstituted (EC 2.7.8.12), encoded by ayp1020_RS08475.
- 24 ATP + 24 D-Alanine + Myristoyllipoteichoic acid (n=24), linked, unsubstituted → 24 PPi + 24 AMP + 50 H+ + Myristoyllipoteichoic acid (n=24), linked, D-alanine substituted in the cytosol. myristoyl-lipoteichoic acid synthesis (n=24), unlinked, D-alanine substituted, encoded by ayp1020_RS00995.
- 24 UDP-glucose + Myristoyllipoteichoic acid (n=24), linked, unsubstituted ⇌ 24 UDP + Myristoyllipoteichoic acid (n=24), linked, glucose substituted in the cytosol. myristoyl-lipoteichoic acid synthesis (n=24), linked, glucose substituted (EC 2.4.1.52), encoded by ayp1020_RS11275 and ayp1020_RS09875.
- 24 UDP-N-acetylglucosamine + Myristoyllipoteichoic acid (n=24), linked, unsubstituted ⇌ 24 UDP + Myristoyllipoteichoic acid (n=24), linked, N-acetyl-D-glucosamine in the cytosol. myristoyl-lipoteichoic acid synthesis (n=24), linked, N-acetylglucosamine substituted (EC 2.7.8.-), encoded by ayp1020_RS00550.
- H2O + Cystathionine → NH3 + Pyruvate + Homocysteine in the cytosol. Cystathionine L-homocysteine-lyase (deaminating) (EC 4.4.1.8), encoded by ayp1020_RS10310. KEGG R01285.
- TPP + ALCTT ⇌ Pyruvate + 2-Hydroxyethyl-ThPP in the cytosol. 2-Acetolactate pyruvate-lyase (carboxylating) (EC 2.2.1.6), encoded by (ayp1020_RS06095 and ayp1020_RS06090) or ayp1020_RS08675. KEGG R03050.
- 2-Oxobutyrate + 2-Hydroxyethyl-ThPP ⇌ TPP + 2-Aceto-2-hydroxybutanoate in the cytosol. (S)-2-Aceto-2-hydroxybutanoate pyruvate-lyase (carboxylating) (EC 2.2.1.6), encoded by ayp1020_RS06095 and ayp1020_RS06090. KEGG R04673.
- NADH + H+ + trans-Octodec-2-enoyl-ACP → NAD + Octodecanoyl-ACP in the cytosol. trans-Octodec-2-enoyl-ACP:NAD+ oxidoreductase (A-specific) (EC 1.3.1.0), encoded by ayp1020_RS01315.
- O2 + 2 Isobutyryl-CoA → 2 H2O + 2 Methacrylyl-CoA in the cytosol. 2-Methylpropanoyl-CoA:oxygen 2,3-oxidoreductase (EC 1.3.99.2), encoded by ayp1020_RS07160.
- Isopentenyldiphosphate + all-trans-Heptaprenyl diphosphate → PPi + H+ + Farnesylfarnesylgeraniol in the cytosol. rxn12008 (EC 2.5.1.-), no gene assigned. KEGG R05611.
- O2 + 2-Octaprenyl-6-methoxyphenol → H2O + 2-Octaprenyl-6-methoxy-1,4-benzoquinone in the cytosol. 2-octaprenyl-6-methoxyphenol hydroxylase, no gene assigned.
- 4-Aminobutanal + 1,3-Propanediamine + FADH2 → H2O + FAD + H+ + Spermidine in the cytosol. Spermidine dehydrogenase, no gene assigned.
- O2 + 2 2-Octaprenylphenol → 2 2-Octaprenyl-6-hydroxyphenol in the cytosol. 2-octaprenylphenol hydroxylase, no gene assigned.
- H2O + 30 UDP-glucose + 30 UDP-N-acetyl-D-galactosamine → 30 UDP + 30 H+ + 30 UMP + tcam in the cytosol. TECA4S, no gene assigned.
- H2O + Adenosine 3-5-bisphosphate → Phosphate + AMP in the cytosol. Adenosine 3',5'-bisphosphate 3'-phosphohydrolase (EC 3.1.3.7), no gene assigned. KEGG R00188.
- H2O + trdox + Peptide-L-methionine ⇌ trdrd + Peptide-L-methionine (R)-S-oxide in the cytosol. peptide-methionine:thioredoxin-disulfide S-oxidoreductase (EC 1.8.4.12), encoded by ayp1020_RS03615. KEGG R07607.
- H2O2 + trdrd → 2 H2O + trdox in the cytosol. hydrogen peroxide reductase (thioredoxin) (EC 1.11.1.-), encoded by ayp1020_RS02280 and ayp1020_RS00845 and ayp1020_RS05910 and ayp1020_RS00865 and ayp1020_RS08345.